Path2Models BMID000000140289: Caprolactam degradation
Organism: Azoarcus sp. (strain BH72)
3 reactions and 8 genes.
The model assigns no subsystems; reactions are grouped by the KEGG pathway of their KEGG reaction, so a group may be only a fragment of its pathway. Arrows are two-way because the pipeline did not curate directions.

reaction | equation | compartment | EC | gene rule | PMID
(3S)-3-hydroxyacyl-CoA hydro-lyase | H2O + 2,3-didehydroadipoyl-CoA <-> 3-hydroxyadipyl-CoA | intracellular | 4.2.1.17 | azo0790 or azo1927 or azo3043 or azo0465 | -
(S)-3-hydroxyacyl-CoA:NAD+ oxidoreductase | H(+) + NADH(2-) + 3-oxoadipyl-CoA(5-) <-> 3-hydroxyadipyl-CoA + NAD(+) | intracellular | 1.1.1.157, 1.1.1.35 | azo0301 or azo1028 or azo3040 or azo0465 | -
epsilon-Caprolactone lactonohydrolase | H2O + hexano-6-lactone <-> H(+) + 6-hydroxyhexanoate | intracellular | 3.1.1.-, 3.1.1.17 | azo2341 | -

Genes: azo0790, azo1927, azo3043, azo0465, azo0301, azo1028, azo3040, azo2341